One subsystem of Limosilactobacillus reuteri KUB-AC5 GSMM (r-kasidit/synbio-tutorial), a genome-scale metabolic model of Limosilactobacillus reuteri: 16 reactions and 18 genes.

1. aspartate transaminase, EC 2.6.1.1
   4-Hydroxy-L-glutamate + 2-Oxoglutarate ⇌ D-4-Hydroxy-2-oxoglutarate + L-Glutamate  (cytosol)
   Genes: AC5u0009GL000780

2. aspartate transaminase, EC 2.6.1.1
   2-Oxoglutarate + L-Aspartate ⇌ L-Glutamate + Oxaloacetate  (cytosol)
   Genes: AC5u0009GL000780

3. glutamine synthetase, EC 6.3.1.2
   ATP + L-Glutamate + Ammonium → ADP + L-Glutamine + H+ + Phosphate  (cytosol)
   Genes: AC5u0009GL000057

4. glutamine-fructose-6-phosphate transaminase, EC 2.6.1.16
   D-Fructose 6-phosphate + L-Glutamine → D-Glucosamine 6-phosphate + L-Glutamate  (cytosol)
   Genes: AC5u0009GL000988

5. glutaminase, EC 1.4.1.13, 1.4.7.1, 3.5.1.2, 3.5.1.38, 4.3.3.6, 6.3.4.2, 6.3.5.2, 6.3.5.4, 6.3.5.5
   L-Glutamine + H2O → L-Glutamate + Ammonium  (cytosol)
   Genes: AC5u0009GL000367

6. carbamoyl-phosphate synthase (glutamine-hydrolysing), EC 6.3.5.5
   2 ATP + L-Glutamine + H2O + Bicarbonate → 2 ADP + Carbamoyl phosphate + L-Glutamate + 2 H+ + Phosphate  (cytosol)
   Genes: AC5u0009GL001182 or AC5u0009GL001183 or AC5u0009GL001529 or AC5u0009GL001530

7. aspartate carbamoyltransferase, EC 2.1.3.2
   L-Aspartate + Carbamoyl phosphate → N-Carbamoyl-L-aspartate + H+ + Phosphate  (cytosol)
   Genes: AC5u0009GL001497

8. asparagine synthase (glutamine-hydrolysing), EC 6.3.5.4
   L-Aspartate + ATP + L-Glutamine + H2O → AMP + L-Asparagine + L-Glutamate + H+ + Diphosphate  (cytosol)
   Genes: AC5u0009GL000573

9. L-asparaginase, EC 3.5.1.1, 3.5.1.38, 3.5.5.4
   L-Asparagine + H2O → L-Aspartate + Ammonium  (cytosol)
   Genes: AC5u0009GL000465

10. asparagine synthetase, EC 6.3.1.1, 6.3.5.4
   L-Aspartate + ATP + Ammonium → AMP + L-Asparagine + H+ + Diphosphate  (cytosol)
   Genes: AC5u0009GL000452

11. aspartase racemase, EC 5.1.1.13
   D-Aspartate ⇌ L-Aspartate  (cytosol)
   Genes: AC5u0009GL000716

12. gammaglutamyl-gamma-aminobutyrate hydrolase, EC 3.5.1.94
   gammaglutamyl-gamma-aminobutyrate + H2O → 4-Aminobutanoate + L-Glutamate  (cytosol)
   Genes: AC5u0009GL000400

13. 4-aminobutyrate transaminase, EC 2.6.1.19
   4-Aminobutanoate + 2-Oxoglutarate → L-Glutamate + Succinic semialdehyde  (cytosol)
   Genes: AC5u0009GL000606

14. succinate-semialdehyde dehydrogenase (NADP), EC 1.2.1.16, 1.2.1.79
   H2O + NADP+ + Succinic semialdehyde → 2 H+ + NADPH + Succinate  (cytosol)
   Genes: AC5u0009GL001521

15. succinate-semialdehyde dehydrogenase (NAD), EC 1.2.1.16, 1.2.1.24
   H2O + NAD+ + Succinic semialdehyde → 2 H+ + NADH + Succinate  (cytosol)
   Genes: AC5u0009GL001521

16. glutamate decarboxylase, EC 4.1.1.15
   4-Aminobutanoate + CO2 → L-Glutamate  (cytosol)
   Genes: AC5u0009GL000688 or AC5u0009GL000689

Genes: AC5u0009GL001521, AC5u0009GL000465, AC5u0009GL000780, AC5u0009GL000988, AC5u0009GL000057, AC5u0009GL000367, AC5u0009GL000606, AC5u0009GL001182, AC5u0009GL001183, AC5u0009GL001529, AC5u0009GL001530, AC5u0009GL000452, AC5u0009GL000400, AC5u0009GL001497, AC5u0009GL000573, AC5u0009GL000716, AC5u0009GL000688, AC5u0009GL000689

Subsystem: Alanine, aspartate and glutamate metabolism